AGORA2 Klebsiella pneumoniae UHKPC24: Naphthalene degradation
Organism: Klebsiella pneumoniae UHKPC24
5 reactions and 3 genes.
Reactions are grouped by the subsystem they have in other AGORA2 strains.

1. salicylate,NADH:oxygen oxidoreductase, EC 1.14.13.1
   4-Hydroxymethylsalicylate + 2 proton + Nicotinamide adenine dinucleotide - reduced + O2 -> 4-Hydroxymethylcatechol + Carbon dioxide + Water + Nicotinamide adenine dinucleotide  (cytoplasm)
   Genes: HK35_RS15125

2. salicylate,NADH:oxygen oxidoreductase, EC 1.14.13.1
   2 proton + m-Cresotic acid + Nicotinamide adenine dinucleotide - reduced + O2 -> 4-Methylcatechol + Carbon dioxide + Water + Nicotinamide adenine dinucleotide  (cytoplasm)
   Genes: HK35_RS15125

3. Spore photoproduct lyase (EC 4.1.99.-)
   2-Methylnaphthalene + Fumarate -> Naphthyl-2-methyl-succinic acid  (cytoplasm)
   Genes: WP_002916855.1

4. Acetyl-CoA:acetoacetyl-CoA transferase, alpha subunit (EC 2.8.3.8), EC 2.8.3.-
   Naphthyl-2-methyl-succinic acid + Succinyl-CoA <-> Naphthyl-2-methyl-succinyl-CoA + Succinate  (cytoplasm)
   Genes: HK35_RS14950 and HK35_RS14950

5. salicylate,NADH:oxygen oxidoreductase, EC 1.14.13.1
   3-Methylsalicylate + 2 proton + Nicotinamide adenine dinucleotide - reduced + O2 -> 3-Methylcatechol + Carbon dioxide + Water + Nicotinamide adenine dinucleotide  (cytoplasm)
   Genes: HK35_RS15125